# Phosphonate and phosphinate metabolism - Acinetobacter baumannii BJAB0868
KEGG pathway abaj00440
Organism: Acinetobacter baumannii BJAB0868 (Prokaryotes > Bacteria > other Gammaproteobacteria > Acinetobacter)
Derived from the reference map by orthology, which does not show that the pathway is active here.
Only part of this genome's gene assignments is listed here.
Class: Metabolism > Metabolism of other amino acids

Reactions
  Phosphonoacetaldehyde => Acetaldehyde. Phosphonoacetaldehyde + H2O <=> Acetaldehyde + Orthophosphate (R00747, EC 3.11.1.1). Catalysed by phosphonoacetaldehyde hydrolase: BJAB0868_01495.
  2-Aminoethylphosphonate => Phosphonoacetaldehyde. 2-Aminoethylphosphonate + Pyruvate <=> Phosphonoacetaldehyde + L-Alanine (R04152, EC 2.6.1.37). Catalysed by 2-aminoethylphosphonate-pyruvate transaminase: BJAB0868_01494.
